One subsystem of KBase model GCF_000020205.1, a genome-scale metabolic model of Ralstonia pickettii 12J: 13 reactions and 33 genes.
The model file names no subsystems; reactions are grouped by the subsystem or pathway that their identifiers have in BiGG, VMH, KEGG or MetaCyc, so a group may be only a fragment of its pathway.

1. nitrite transport in via proton symport, reversible
   H+ [extracellular space] + Nitrite [extracellular space] <-> H+ [cytosol] + Nitrite [cytosol]
   Genes: RPIC_RS23045 and RPIC_RS02505 and RPIC_RS23050 and RPIC_RS18530 and RPIC_RS19740 and RPIC_RS19745 and RPIC_RS12645 and RPIC_RS20605

2. Cadmium-translocating P-type ATPase, EC 3.6.3.3, 3.6.3.46, 3.A.3.-.-
   H2O [cytosol] + ATP [cytosol] + Cd2+ [cytosol] -> ADP [cytosol] + Phosphate [cytosol] + H+ [cytosol] + Cd2+ [extracellular space]
   Genes: RPIC_RS08075 and RPIC_RS23750 and RPIC_RS22765 and RPIC_RS08600 and RPIC_RS17565 and RPIC_RS09065 and RPIC_RS08125 and RPIC_RS08850 and RPIC_RS01990 and RPIC_RS08900

3. FMNH2-dependent monooxygenase (sulfoacetate)
   O2 + FMNH2 + Sulfoacetate -> H2O + Glyoxalate + FMN + H+ + Sulfite  (cytosol)
   Genes: RPIC_RS22060 and RPIC_RS06035

4. iron (II) transport via ABC system
   H2O [cytosol] + ATP [cytosol] + Fe2+ [extracellular space] -> ADP [cytosol] + Phosphate [cytosol] + H+ [cytosol] + Fe2+ [cytosol]
   Genes: RPIC_RS19550

5. phosphate-transporting ATPase, EC 3.6.3.27, 3.A.1.7.-, 7.3.2.1
   H2O [cytosol] + ATP [cytosol] + Phosphate [extracellular space] <-> ADP [cytosol] + 2 Phosphate [cytosol] + H+ [cytosol]
   Genes: RPIC_RS09970 and RPIC_RS09975 and RPIC_RS09965 and RPIC_RS17370 and RPIC_RS09960

6. K(+)-importing ATPase, EC 3.6.3.10, 3.6.3.12, 7.2.2.d
   H2O [cytosol] + ATP [cytosol] + K+ [extracellular space] -> ADP [cytosol] + Phosphate [cytosol] + H+ [cytosol] + K+ [cytosol]
   Genes: RPIC_RS17805 or RPIC_RS17800 or RPIC_RS17810

7. FMN-dependent monooxygenase (taurine), EC 1.14.14.5
   O2 + Taurine + FMNH2 -> H2O + FMN + H+ + Sulfite + Aminoacetaldehyde  (cytosol)
   Genes: RPIC_RS22060 and RPIC_RS06035

8. sulfate-transporting ATPase, EC 3.6.3.25
   H2O [cytosol] + ATP [cytosol] + Sulfate [extracellular space] -> ADP [cytosol] + Phosphate [cytosol] + Sulfate [cytosol] + H+ [cytosol]
   Genes: RPIC_RS06065 and RPIC_RS06075 and RPIC_RS06070 and RPIC_RS06015

9. ATP phosphohydrolase (ferric-ion-transporting), EC 3.6.3.30, 7.2.2.e
   H2O [cytosol] + ATP [cytosol] + fe3 [extracellular space] -> ADP [cytosol] + Phosphate [cytosol] + H+ [cytosol] + fe3 [cytosol]

10. Mercury (Hg+2) ABC transporter
   H2O [cytosol] + ATP [cytosol] + Hg2+ [cytosol] -> ADP [cytosol] + Phosphate [cytosol] + H+ [cytosol] + Hg2+ [extracellular space]
   Genes: RPIC_RS08075 and RPIC_RS23750 and RPIC_RS22765 and RPIC_RS08600 and RPIC_RS17565 and RPIC_RS09065 and RPIC_RS08125 and RPIC_RS08900 and RPIC_RS01990 and RPIC_RS08850

11. FMNH2-dependent monooxygenase (ethanesulfonate)
   O2 + FMNH2 + ethanesulfonate -> H2O + FMN + H+ + Acetaldehyde + Sulfite  (cytosol)
   Genes: RPIC_RS22060 and RPIC_RS06035

12. thiosulfate transport via ABC system, EC 3.6.3.25, 7.3.2.d
   H2O [cytosol] + ATP [cytosol] + H2S2O3 [extracellular space] -> ADP [cytosol] + Phosphate [cytosol] + H+ [cytosol] + H2S2O3 [cytosol]
   Genes: RPIC_RS06015 or RPIC_RS06075

13. FMNH2-dependent monooxygenase, EC 1.14.14.5
   O2 + FMNH2 + Isethionate -> H2O + FMN + H+ + Sulfite + Glycolaldehyde  (cytosol)
   Genes: RPIC_RS22060 and RPIC_RS06035

Genes: RPIC_RS23045, RPIC_RS02505, RPIC_RS23050, RPIC_RS18530, RPIC_RS19740, RPIC_RS19745, RPIC_RS12645, RPIC_RS20605, RPIC_RS08075, RPIC_RS23750, RPIC_RS22765, RPIC_RS08600, RPIC_RS17565, RPIC_RS09065, RPIC_RS08125, RPIC_RS08850, RPIC_RS01990, RPIC_RS08900, RPIC_RS22060, RPIC_RS06035, RPIC_RS19550, RPIC_RS09970, RPIC_RS09975, RPIC_RS09965, RPIC_RS17370, RPIC_RS09960, RPIC_RS17805, RPIC_RS17800, RPIC_RS17810, RPIC_RS06065, RPIC_RS06075, RPIC_RS06070, RPIC_RS06015

Subsystem: Inorganic Ion Transport and Metabolism